Benzoate degradation - Phaeobacter sp. LSS9
KEGG pathway phq00362
Organism: Phaeobacter sp. LSS9 (Prokaryotes > Bacteria > Alphaproteobacteria > Phaeobacter)
The steps and any description are KEGG's general ones. This genome's genes are matched to them by orthology.
Class: Metabolism > Xenobiotics biodegradation and metabolism

Reactions:
* 2-Oxo-2,3-dihydrofuran-5-acetate => 3-Oxoadipate. 2-Oxo-2,3-dihydrofuran-5-acetate + H2O <=> 3-Oxoadipate (R02991, EC 3.1.1.24). Catalysed by 3-oxoadipate enol-lactonase: pcaD (D1820_15145).
* 2-Hydroxymuconate <=> gamma-Oxalocrotonate (R03966, EC 5.3.2.6). Catalysed by 4-oxalocrotonate tautomerase: D1820_08975.
* 3-Oxoadipyl-CoA => Succinyl-CoA + Acetyl-CoA. Succinyl-CoA + Acetyl-CoA <=> CoA + 3-Oxoadipyl-CoA (R00829, EC 2.3.1.174). Catalysed by 3-oxoadipyl-CoA thiolase: pcaF (D1820_14905).
* 3,4-Dihydroxybenzoate => 3-Carboxy-cis,cis-muconate. 3,4-Dihydroxybenzoate + Oxygen <=> 3-Carboxy-cis,cis-muconate (R01631, EC 1.13.11.3). Catalysed by protocatechuate 3,4-dioxygenase, alpha subunit: pcaG (D1820_14125); protocatechuate 3,4-dioxygenase, beta subunit: pcaH (D1820_14130).
* 3-Carboxy-cis,cis-muconate => 2-Carboxy-2,5-dihydro-5-oxofuran-2-acetate. 2-Carboxy-2,5-dihydro-5-oxofuran-2-acetate <=> 3-Carboxy-cis,cis-muconate (R03307, EC 5.5.1.2). Catalysed by 3-carboxy-cis,cis-muconate cycloisomerase: D1820_15140.
* 2-Carboxy-2,5-dihydro-5-oxofuran-2-acetate <=> 2-Oxo-2,3-dihydrofuran-5-acetate. 2-Carboxy-2,5-dihydro-5-oxofuran-2-acetate <=> 2-Oxo-2,3-dihydrofuran-5-acetate + CO2 (R03470, EC 4.1.1.44). Catalysed by 4-carboxymuconolactone decarboxylase: D1820_00795, D1820_01005, pcaC (D1820_14135), D1820_06030.
* Parapyruvate => Pyruvate. Parapyruvate <=> 2 Pyruvate (R00008, EC 4.1.3.17). Catalysed by 4-hydroxy-4-methyl-2-oxoglutarate aldolase: D1820_15535.
* 4-Hydroxybenzoate <=> 3,4-Dihydroxybenzoate. 4-Hydroxybenzoate + Oxygen + NADPH + H+ <=> 3,4-Dihydroxybenzoate + NADP+ + H2O (R01298, EC 1.14.13.2). Catalysed by p-hydroxybenzoate 3-monooxygenase: pobA (D1820_14250).
* 4-Hydroxybenzoyl-CoA => 4-Hydroxybenzoate. 4-Hydroxybenzoyl-CoA + H2O <=> 4-Hydroxybenzoate + CoA (R01301, EC 3.1.2.23). Catalysed by 4-hydroxybenzoyl-CoA thioesterase: D1820_11820.
* 3-Hydroxypimeloyl-CoA => 3-Oxopimeloyl-CoA. 3-Hydroxypimeloyl-CoA + NAD+ <=> 3-Oxopimeloyl-CoA + NADH + H+ (R05305, EC 1.1.1.35). Catalysed by 3-hydroxyacyl-CoA dehydrogenase / enoyl-CoA hydratase / 3-hydroxybutyryl-CoA epimerase: D1820_02040; 3-hydroxyacyl-CoA dehydrogenase: D1820_14915.
* Glutaryl-CoA => Crotonoyl-CoA. Glutaryl-CoA + Electron-transferring flavoprotein <=> Crotonoyl-CoA + Reduced electron-transferring flavoprotein + CO2 (R02488, EC 1.3.8.6). Catalysed by glutaryl-CoA dehydrogenase: D1820_03835.
* Crotonoyl-CoA => (S)-3-Hydroxybutanoyl-CoA. (S)-3-Hydroxybutanoyl-CoA <=> Crotonoyl-CoA + H2O (R03026, EC 4.2.1.17). Catalysed by 3-hydroxyacyl-CoA dehydrogenase / enoyl-CoA hydratase / 3-hydroxybutyryl-CoA epimerase: D1820_02040.
* (S)-3-Hydroxybutanoyl-CoA => Acetoacetyl-CoA. (S)-3-Hydroxybutanoyl-CoA + NADP+ <=> Acetoacetyl-CoA + NADPH + H+ (R01976, EC 1.1.1.157). Catalysed by 3-hydroxybutyryl-CoA dehydrogenase: D1820_10485.
* Acetoacetyl-CoA => Acetyl-CoA. 2 Acetyl-CoA <=> CoA + Acetoacetyl-CoA (R00238, EC 2.3.1.9). Catalysed by acetyl-CoA C-acetyltransferase: D1820_02045, D1820_14555, D1820_11375, D1820_14920, D1820_12145.
* 4-Carboxy-4-hydroxy-2-oxoadipate <=> Oxaloacetate + Pyruvate (R00350, EC 4.1.3.17). Catalysed by 4-hydroxy-4-methyl-2-oxoglutarate aldolase: D1820_15535.
